One subsystem of Cytophaga_hutchinsonii_ATCC_33406_SEED_model (yw595/SEED), a genome-scale metabolic model of Cytophaga hutchinsonii ATCC 33406: 3 reactions and 101 genes.

1. Protein biosynthesis
   => Protein biosynthesis  (cytosol)
   Genes: peg.704 and peg.3259 and peg.3033 and peg.464 and peg.2903 and peg.2904 and peg.2905 and peg.958 and peg.1084 and peg.1231 and peg.3238 and peg.3100 and peg.2489 and peg.3667 and peg.2490 and peg.1460 and peg.25 and peg.2885 and peg.1493 and peg.102 and peg.3670 and peg.3432 and peg.3003 and peg.3004 and peg.3005 and peg.3006 and peg.3007 and peg.3008 and peg.3009 and peg.3010 and peg.3011 and peg.3012 and peg.3013 and peg.3014 and peg.3015 and peg.3016 and peg.3666 and peg.3017 and peg.3018 and peg.3019 and peg.3020 and peg.3665 and peg.3022 and peg.3023 and peg.3081 and peg.1379 and peg.1380 and peg.3502 and peg.2582 and peg.1561 and peg.1563 and peg.2996 and peg.2998 and peg.2999 and peg.3000 and peg.3668 and peg.3027 and peg.3028 and peg.3029 and peg.2567 and peg.3216 and peg.2712 and peg.2339 and peg.1704 and peg.1768 and peg.1500 and peg.111 and peg.616 and peg.108 and peg.431 and peg.432

2. DNA replication
   => DNA replication  (cytosol)
   Genes: (peg.1345 and peg.87 and peg.2874 and peg.1473 and peg.2494 and peg.1461 and peg.2249 and peg.1477 and peg.1558 and peg.132 and peg.466 and peg.1176 and peg.1252 and peg.1600 and peg.884 and peg.1513 and peg.3511 and peg.3471 and peg.1534) or (peg.1345 and peg.87 and peg.2874 and peg.1473 and peg.2494 and peg.1461 and peg.2249 and peg.3115 and peg.1558 and peg.132 and peg.466 and peg.1176 and peg.1252 and peg.1600 and peg.884 and peg.1513 and peg.3511 and peg.3471 and peg.1534)

3. RNA transcription
   => RNA transcription  (cytosol)
   Genes: peg.1702 and peg.3025 and peg.3026 and peg.1522 and peg.110 and peg.1330 and peg.3262 and peg.2435 and peg.89 and peg.2997

Genes: peg.704, peg.3259, peg.3033, peg.464, peg.2903, peg.2904, peg.2905, peg.958, peg.1084, peg.1231, peg.3238, peg.3100, peg.2489, peg.3667, peg.2490, peg.1460, peg.25, peg.2885, peg.1493, peg.102, peg.3670, peg.3432, peg.3003, peg.3004, peg.3005, peg.3006, peg.3007, peg.3008, peg.3009, peg.3010, peg.3011, peg.3012, peg.3013, peg.3014, peg.3015, peg.3016, peg.3666, peg.3017, peg.3018, peg.3019, peg.3020, peg.3665, peg.3022, peg.3023, peg.3081, peg.1379, peg.1380, peg.3502, peg.2582, peg.1561, peg.1563, peg.2996, peg.2998, peg.2999, peg.3000, peg.3668, peg.3027, peg.3028, peg.3029, peg.2567, peg.3216, peg.2712, peg.2339, peg.1704, peg.1768, peg.1500, peg.111, peg.616, peg.108, peg.431, peg.432, peg.1345, peg.87, peg.2874, peg.1473, peg.2494, peg.1461, peg.2249, peg.1477, peg.1558, peg.132, peg.466, peg.1176, peg.1252, peg.1600, peg.884, peg.1513, peg.3511, peg.3471, peg.1534, peg.3115, peg.1702, peg.3025, peg.3026, peg.1522, peg.110, peg.1330, peg.3262, peg.2435, peg.89, peg.2997

Subsystem: Macromolecule biosynthesis